One subsystem of AGORA2 Fusobacterium nucleatum subsp vincentii 3 1 27, a genome-scale metabolic model of Fusobacterium nucleatum subsp vincentii 3 1 27, version 2.01: 3 reactions and 3 genes.

1. dCMP deaminase irreversible
   dCMP + H2O + H+ → dUMP + Ammonium  (cytosol)
   Genes: 469602.3.peg.5

2. DUTP Diphosphatase, EC 3.6.1.-, 3.6.1.23, 3.6.1.9
   dUTP + H2O → dUMP + H+ + Diphosphate  (cytosol)
   Genes: 469602.3.peg.919

3. P1,P4-Bis(5-nucleosyl)-tetraphosphate nucleotidohydrolase, EC 3.6.1.17
   H2O + P1,P4-Bis(5-uridyl) tetraphosphate; UppppU ⇌ 2 H+ + UMP + UTP  (cytosol)
   Genes: 469602.3.peg.417

Genes: 469602.3.peg.5, 469602.3.peg.919, 469602.3.peg.417

Subsystem: Pyrimidine catabolism